One subsystem of Generic genome-scale metabolic model of Homo sapiens (QuantitativeBiology/ai-hackathon-humangem), a genome-scale metabolic model of Homo sapiens: 19 reactions and 22 genes.

1. Ketohexokinase (D-Tagatose), EC 2.7.1.3
   ATP + D-tagatose → ADP + H+ + D-Tagatose 1-Phosphate  (cytosol)
   Genes: KHK
   Evidence: PMID 33715524, 2469615, 19158351

2. D-Tagatose 1-Phosphate D-Glyceraldehyde-3-Phosphate-Lyase, EC 4.1.2.13
   D-Tagatose 1-Phosphate ⇌ DHAP + glyceraldehyde  (cytosol)
   Genes: ALDOB
   Evidence: PMID 33715524

3. fructose-bisphosphate aldolase (D-tagatose-6-phosphate), EC 4.1.2.13
   D-tagatose-6-phosphate ⇌ DHAP + glyceraldehyde  (cytosol)
   Genes: ALDOC or ALDOB or ALDOA
   Evidence: PMID 33715524

4. UTP:alpha-D-glucose-1-phosphate uridylyltransferase, EC 2.7.7.9
   glucose-1-phosphate + H+ + UTP → PPi + UDP-glucose  (cytosol)
   Genes: UGP2
   Evidence: PMID 223665, 4433565, 4436332, 6318818, 6320876, 8612650

5. UDP-glucose 4-epimerase, EC 5.1.3.2
   UDP-galactose ⇌ UDP-glucose  (cytosol)
   Genes: GALE
   Evidence: PMID 191453, 845161

6. UDP-glucose:alpha-D-galactose-1-phosphate uridylyltransferase, EC 2.7.7.12
   glucose-1-phosphate + UDP-galactose ⇌ alpha-D-galactose-1-phosphate + UDP-glucose  (cytosol)
   Genes: GALT
   Evidence: PMID 22461411, 27005423

7. UTP:alpha-D-galactose-1-phosphate uridylyltransferase, EC 2.7.7.10
   alpha-D-galactose-1-phosphate + H+ + UTP → PPi + UDP-galactose  (cytosol)
   Genes: UGP2
   Evidence: PMID 10799308, 12626383, 15862277
   Note: Minor side activity of UGP2: GALT is about 1000-fold more active toward galactose-1-phosphate in liver (PMID:15862277, mouse), and galactose-1-phosphate inhibits human UGP2 (Ki 0.47 mM, PMID:12626383).

8. galactokinase (galactose), EC 2.7.1.6
   ATP + galactose → ADP + alpha-D-galactose-1-phosphate + H+  (cytosol)
   Genes: GALK1 or GALK2
   Evidence: PMID 12694189, 7542884

9. sucrose glucohydrolase, EC 3.2.1.10, 3.2.1.20, 3.2.1.48
   H2O + sucrose → fructose + glucose  (extracellular)
   Genes: SI or GANC or MGAM
   Evidence: PMID 12055199

10. 3-Ketolactose galactohydrolase, EC 3.2.1.23
   3-keto-beta-D-galactose + glucose ⇌ 3-ketolactose + H2O  (extracellular)
   Genes: LCT and GLB1L and GLB1 and TMPPE
   Evidence: PMID 3109378

11. Lactose:(acceptor) 3-oxidoreductase, EC 1.1.99.13
   lactose + NAD+ ⇌ 3-ketolactose + H+ + NADH  (extracellular)

12. Lactose galactohydrolase, EC 3.2.1.23, 3.2.1.108
   H2O + lactose → galactose + glucose  (extracellular)
   Genes: LCT and GLB1L and GLB1 and TMPPE
   Evidence: PMID 6786877

13. Galactosylglycerol galactohydrolase, EC 3.2.1.22, 3.2.1.23
   galactosylglycerol + H2O → galactose + glycerol  (extracellular)
   Genes: GLA or GLB1
   Evidence: PMID 3569296

14. UDP-alpha-D-galactose:D-glucose 4-beta-D-galactosyltransferase, EC 2.4.1.22
   glucose + UDP-galactose → H+ + lactose + UDP  (Golgi apparatus)
   Genes: B4GALT1 or B4GALT2 or LALBA

15. ATP:D-tagatose 6-phosphotransferase, EC 2.7.1.3
   ATP + D-tagatose → ADP + D-tagatose-6-phosphate + H+  (cytosol)
   Genes: KHK
   Evidence: PMID 33715524, 246961, 19158351

16. lactase (lactose), EC 3.2.1.108
   H2O + lactose → galactose + glucose  (lysosome)
   Genes: LCT

17. galactitol:NADP+ 1-oxidoreductase, EC 1.1.1.21
   galactose + H+ + NADPH ⇌ galactitol + NADP+  (cytosol)
   Genes: AKR1B1

18. MAR20033, EC 5.1.3.3
   galactose → beta-D-galactose  (nucleus)
   Genes: GALM

19. MAR20034, EC 5.1.3.3
   galactose → beta-D-galactose  (cytosol)
   Genes: GALM

Genes: ALDOB, KHK, UGP2, GALE, GALK1, GALK2, GALT, SI, GANC, MGAM, LCT, GLB1L, GLB1, TMPPE, GLA, B4GALT1, B4GALT2, LALBA, ALDOC, ALDOA, AKR1B1, GALM

Subsystem: Galactose metabolism